Fischerella-sp-NIES-3754 (paromita98/RECONSTRUCTION-OF-GENOME-SCALE-METABOLIC-MODEL): valproate beta-oxidation
Organism: an organism or community that the file does not name
66 reactions and 1 gene.

1. Succinyl-CoA:acetyl-CoA C-acyltransferase, EC 2.3.1.9, 2.3.1.16
   CoA + 3-Oxoadipyl-CoA => Acetyl-CoA + Succinyl-CoA  (cytosol)

2. acetyl-CoA:propanoyl-CoA 2-C-acetyltransferase, EC 2.3.1.9, 2.3.1.16
   Acetyl-CoA + Propionyl-CoA <=> CoA + 2-Methylacetoacetyl-CoA  (cytosol)

3. butanoyl-CoA:acetyl-CoA C-butanoyltransferase, EC 2.3.1.9, 2.3.1.16
   Acetyl-CoA + Butyryl-CoA <=> CoA + 3-Oxohexanoyl-CoA  (cytosol)

4. (S)-Hydroxyhexanoyl-CoA:NAD+ oxidoreductase, EC 1.1.1.35
   NAD + (S)-Hydroxyhexanoyl-CoA <=> H+ + NADH + 3-Oxohexanoyl-CoA  (cytosol)

5. Octanoyl-CoA:acetyl-CoA C-acyltransferase, EC 2.3.1.9, 2.3.1.16
   Acetyl-CoA + Octanoyl-CoA <=> CoA + 3-Oxodecanoyl-CoA  (cytosol)

6. (S)-Hydroxydecanoyl-CoA:NAD+ oxidoreductase, EC 1.1.1.35
   NAD + (S)-Hydroxydecanoyl-CoA <=> H+ + NADH + 3-Oxodecanoyl-CoA  (cytosol)

7. myristoyl-CoA:acetylCoA C-myristoyltransferase, EC 2.3.1.9, 2.3.1.16
   Acetyl-CoA + Myristoyl-CoA <=> CoA + 3-Oxopalmitoyl-CoA  (cytosol)

8. (S)-3-Hydroxyhexadecanoyl-CoA:NAD+ oxidoreductase, EC 1.1.1.35
   NAD + (S)-3-Hydroxyhexadecanoyl-CoA <=> H+ + NADH + 3-Oxopalmitoyl-CoA  (cytosol)

9. Decanoyl-CoA:acetyl-CoA C-acyltransferase, EC 2.3.1.9, 2.3.1.16
   Acetyl-CoA + Decanoyl-CoA <=> CoA + 3-Oxododecanoyl-CoA  (cytosol)

10. (S)-3-Hydroxydodecanoyl-CoA:NAD+ oxidoreductase, EC 1.1.1.35
   NAD + (S)-3-Hydroxydodecanoyl-CoA <=> H+ + NADH + 3-Oxododecanoyl-CoA  (cytosol)

11. Hexanoyl-CoA:acetyl-CoA C-acyltransferase, EC 2.3.1.9, 2.3.1.16
   Acetyl-CoA + Hexanoyl-CoA <=> CoA + 3-Oxooctanoyl-CoA  (cytosol)

12. (S)-Hydroxyoctanoyl-CoA:NAD+ oxidoreductase, EC 1.1.1.35
   NAD + (S)-Hydroxyoctanoyl-CoA <=> H+ + NADH + 3-Oxooctanoyl-CoA  (cytosol)

13. rxn03796, EC 2.3.1.9, 2.3.1.16
   CoA + Benzoyl acetyl-CoA <=> H+ + Acetyl-CoA + Benzoyl-CoA  (cytosol)

14. Acyl-CoA:acetyl-CoA C-acyltransferase, EC 2.3.1.9, 2.3.1.16
   Acetyl-CoA + Acyl-CoA <=> CoA + 3-Oxoacyl-CoA  (cytosol)

15. (3S)-3-Hydroxyacyl-CoA:NAD+ oxidoreductase, EC 1.1.1.35
   NAD + (S)-3-Hydroxyacyl-CoA <=> H+ + NADH + 3-Oxoacyl-CoA  (cytosol)

16. Lauroyl-CoA:acetyl-CoA C-acyltransferase, EC 2.3.1.9, 2.3.1.16
   Acetyl-CoA + Lauroyl-CoA <=> CoA + 3-Oxotetradecanoyl-CoA  (cytosol)

17. (S)-3-Hydroxytetradecanoyl-CoA:NAD+ oxidoreductase, EC 1.1.1.35
   H+ + NADH + 3-Oxotetradecanoyl-CoA => NAD + (S)-3-Hydroxytetradecanoyl-CoA  (cytosol)

18. (S)-3-Hydroxytetradecanoyl-CoA hydro-lyase, EC 4.2.1.74
   (S)-3-Hydroxytetradecanoyl-CoA <=> H2O + (2E)-Tetradecenoyl-CoA  (cytosol)

19. rxn07681, EC 2.3.1.9, 2.3.1.16
   Acetyl-CoA + OPC6-CoA <=> CoA + 3-Oxo-OPC8-CoA  (cytosol)

20. rxn07680, EC 1.1.1.35
   NAD + 3-Hydroxy-OPC8-CoA <=> H+ + NADH + 3-Oxo-OPC8-CoA  (cytosol)

21. rxn07685, EC 2.3.1.9, 2.3.1.16
   Acetyl-CoA + OPC4-CoA <=> CoA + 3-Oxo-OPC6-CoA  (cytosol)

22. rxn07684, EC 1.1.1.35
   NAD + 3-Hydroxy-OPC6-CoA <=> H+ + NADH + 3-Oxo-OPC6-CoA  (cytosol)

23. rxn07689, EC 2.3.1.9, 2.3.1.16
   Acetyl-CoA + (+)-7-Isojasmonic acid CoA <=> CoA + 3-Oxo-OPC4-CoA  (cytosol)

24. rxn07688, EC 1.1.1.35
   NAD + 3-Hydroxy-OPC4-CoA <=> H+ + NADH + 3-Oxo-OPC4-CoA  (cytosol)

25. rxn07727, EC 2.3.1.9, 2.3.1.16
   Acetyl-CoA + (4Z,7Z,10Z,13Z,16Z,19Z)-Docosahexaenoyl-CoA <=> CoA + (6Z,9Z,12Z,15Z,18Z,21Z)-3-Oxotetracosahexa-6,9,12,15,18,21-enoyl-CoA  (cytosol)

26. rxn07743, EC 2.3.1.9, 2.3.1.16
   Acetyl-CoA + (4Z,7Z,10Z,13Z,16Z)-Docosapentaenoyl-CoA <=> CoA + (6Z,9Z,12Z,15Z,18Z)-3-Oxotetracosapenta-6,9,12,15,18-enoyl-CoA  (cytosol)

27. 7-methyl-3-oxo-6-octenoyl-CoA:acetyl-CoA C-acyltransferase, EC 2.3.1.9, 2.3.1.16
   CoA + 7-Methyl-3-oxo-6-octenoyl-CoA <=> Acetyl-CoA + 5-Methylhex-4-enoyl-CoA  (cytosol)

28. 3-methylcrotonyl-CoA:acetyl-CoA C-acyltransferase, EC 2.3.1.9, 2.3.1.16
   CoA + 5-Methyl-3-oxo-4-hexenoyl-CoA <=> H+ + Acetyl-CoA + Dimethylacryloyl-CoA  (cytosol)

29. 3-Hydroxyisopentyl-CoA hydro-lyase, EC 4.2.1.17
   3-Hydroxyisovaleryl-CoA <=> H2O + H+ + Dimethylacryloyl-CoA  (cytosol)

30. Butanoyl-CoA:oxygen 2-oxidoreductase, EC 1.3.8.1
   Crotonyl-CoA + FADH2 => H+ + FAD + Butyryl-CoA  (cytosol)

31. Butanoate:CoA ligase (AMP-forming), EC 6.2.1.3
   ATP + CoA + Butyrate => PPi + H+ + AMP + Butyryl-CoA  (cytosol)

32. (S)-3-Hydroxybutanoyl-CoA:NAD+ oxidoreductase, EC 1.1.1.35
   NAD + (S)-3-Hydroxybutyryl-CoA <=> H+ + NADH + Acetoacetyl-CoA  (cytosol)

33. 2-Methylpropanoyl-CoA:oxygen 2,3-oxidoreductase, EC 1.3.8.1
   O2 + 2 Isobutyryl-CoA => 2 H2O + 2 Methacrylyl-CoA  (cytosol)

34. (S)-3-Hydroxyisobutyryl-CoA hydro-lyase, EC 4.2.1.17
   H2O + Methacrylyl-CoA <=> (S)-3-Hydroxyisobutyryl-CoA  (cytosol)

35. Enoyl-CoA hydratase, EC 4.2.1.17
   H2O + H+ + Methacrylyl-CoA <=> 3-Hydroxyisobutyryl-CoA  (cytosol)

36. 3-Hydroxypropionyl-CoA hydro-lyase, EC 4.2.1.116
   3-Hydroxypropanoyl-CoA <=> H2O + Acrylyl-CoA  (cytosol)

37. (S)-3-Hydroxydodecanoyl-CoA hydro-lyase, EC 4.2.1.74
   (S)-3-Hydroxydodecanoyl-CoA <=> H2O + (2E)-Dodecenoyl-CoA  (cytosol)

38. (2S,3S)-3-Hydroxy-2-methylbutanoyl-CoA hydro-liase, EC 4.2.1.17
   2-methyl-3-hydroxy-butyryl-CoA <=> H2O + Tiglyl-CoA  (cytosol)

39. 2-methyl-branched-chain-acyl-CoA:NAD+ 2-oxidoreductase, EC 1.3.8.5, 1.3.1.52
   H+ + NADH + Tiglyl-CoA => NAD + 2-Methylbutyryl-CoA  (cytosol)

40. (S)-2-methylbutanoyl-CoA:oxygen 2,3-oxidoreductase, EC 1.3.8.1
   O2 + 2 2-Methylbutyryl-CoA => 2 H2O + 2 Tiglyl-CoA  (cytosol)

41. Enoyl-CoA-hydratase-1, EC 4.2.1.17
   H2O + H+ + Tiglyl-CoA <=> 3-Hydroxy-2-methyl-butyryl-CoA  (cytosol)

42. (S)-3-Hydroxyhexadecanoyl-CoA hydro-lyase, EC 4.2.1.74
   (S)-3-Hydroxyhexadecanoyl-CoA <=> H2O + (2E)-Hexadecenoyl-CoA  (cytosol)

43. (S)-Hydroxydecanoyl-CoA hydro-lyase, EC 4.2.1.74
   (S)-Hydroxydecanoyl-CoA <=> H2O + (2E)-Decenoyl-CoA  (cytosol)

44. (S)-Hydroxyoctanoyl-CoA hydro-lyase, EC 4.2.1.74
   (S)-Hydroxyoctanoyl-CoA <=> H2O + (2E)-Octenoyl-CoA  (cytosol)

45. (S)-Hydroxyhexanoyl-CoA hydro-lyase, EC 4.2.1.74
   (S)-Hydroxyhexanoyl-CoA <=> H2O + (2E)-Hexenoyl-CoA  (cytosol)

46. Hexanoyl-CoA:(acceptor) 2,3-oxidoreductase, EC 1.3.8.8
   H+ + FAD + Hexanoyl-CoA <=> FADH2 + (2E)-Hexenoyl-CoA  (cytosol)
   Genes: NZ_AP017305_1_1966615_1964231

47. 3alpha,7alpha,24-trihydroxy-5beta-cholestanoyl-CoA:NAD+ oxidoreductase, EC 1.1.1.35
   NAD + 3alpha,7alpha,24-Trihydroxy-5beta-cholestanoyl-CoA <=> H+ + NADH + 3alpha,7alpha-Dihydroxy-5beta-24-oxocholestanoyl-CoA  (cytosol)

48. acetyl-CoA C-acyltransferase, putative / 3-ketoacyl-CoA thiolase, putative, EC 2.3.1.9, 2.3.1.16
   CoA + 3alpha,7alpha-Dihydroxy-5beta-24-oxocholestanoyl-CoA => Propionyl-CoA + Chenodeoxyglycocholoyl-CoA  (cytosol)

49. 3alpha,7alpha,12alpha,24-tetrahydroxy-5beta-cholestanoyl-CoA:NAD+ oxidoreductase, EC 1.1.1.35
   NAD + 3alpha,7alpha,12alpha,24-Tetrahydroxy-5beta-cholestanoyl-CoA <=> H+ + NADH + 3alpha,7alpha,12alpha-Trihydroxy-5beta-24-oxocholestanoyl-CoA  (cytosol)

50. 3alpha,7alpha,12alpha,24-tetrahydroxy-5beta-cholestanoyl-CoA:NAD+ oxidoreductase, EC 1.1.1.35
   NAD + (24R,25R)-3alpha,7alpha,12alpha,24-Tetrahydroxy-5beta-cholestan-26- oyl-CoA <=> H+ + NADH + 3alpha,7alpha,12alpha-Trihydroxy-5beta-24-oxocholestanoyl-CoA  (cytosol)

51. (3S)-3-Hydroxyacyl-CoA:NAD+ oxidoreductase, EC 1.1.1.35
   NAD + (Hydroxymethylphenyl)succinyl-CoA <=> H+ + NADH + Benzoylsuccinyl-CoA  (cytosol)

52. cis-2-Methyl-5-isopropylhexa-2,5-dienoyl-CoA hydro-lyase, EC 4.2.1.17
   H2O + cis-2-Methyl-5-isopropylhexa-2,5-dienoyl-CoA <=> 3-Hydroxy-2,6-dimethyl-5-methylene-heptanoyl-CoA  (cytosol)

53. trans-2-Methyl-5-isopropylhexa-2,5-dienoyl-CoA hydro-lyase, EC 4.2.1.17
   H2O + trans-2-Methyl-5-isopropylhexa-2,5-dienoyl-CoA <=> 3-Hydroxy-2,6-dimethyl-5-methylene-heptanoyl-CoA  (cytosol)

54. (S)-3-hydroxyacyl-CoA:NAD+ oxidoreductase, EC 1.1.1.35
   H+ + NADH + 3-Oxoadipyl-CoA => NAD + (3S)-3-Hydroxyadipyl-CoA  (cytosol)

55. (3S)-3-hydroxyacyl-CoA hydro-lyase, EC 4.2.1.17
   H2O + 5-Carboxy-2-pentenoyl-CoA <=> H+ + (3S)-3-Hydroxyadipyl-CoA  (cytosol)

56. (3S)-3-Hydroxyacyl-CoA hydro-lyase, EC 4.2.1.74
   (S)-3-Hydroxyacyl-CoA <=> H2O + trans-2-Enoyl-CoA  (cytosol)

57. (3R)-3-Hydroxyacyl-CoA hydro-lyase, EC 4.2.1.17
   (R)-3-Hydroxyacyl-CoA <=> H2O + cis-2,3-Dehydroacyl-CoA  (cytosol)

58. rxn07679, EC 4.2.1.74
   3-Hydroxy-OPC8-CoA <=> H2O + trans-2-Enoyl-OPC8-CoA  (cytosol)

59. rxn07683, EC 4.2.1.74
   3-Hydroxy-OPC6-CoA <=> H2O + trans-2-Enoyl-OPC6-CoA  (cytosol)

60. rxn07687, EC 4.2.1.74
   3-Hydroxy-OPC4-CoA <=> H2O + trans-2-Enoyl-OPC4-CoA  (cytosol)

61. 3-hydroxy-5-methylhex-4-enoyl-CoA hydro-lyase, EC 4.2.1.17
   H2O + (2E)-5-Methylhexa-2,4-dienoyl-CoA <=> 3-Hydroxy-5-methylhex-4-enoyl-CoA  (cytosol)

62. 3-hydroxy-5-methylhex-4-enoyl-CoA:NAD+ oxidoreductase, EC 1.1.1.35
   NAD + 3-Hydroxy-5-methylhex-4-enoyl-CoA <=> H+ + NADH + 5-Methyl-3-oxo-4-hexenoyl-CoA  (cytosol)

63. 3-hydroxyacyl-CoA dehydratase (3-hydroxyoctadecanoyl-CoA), EC 4.2.1.17
   (S)-3-Hydroxyoctadecanoyl-CoA <=> H2O + (2E)-Octadecenoyl-CoA  (cytosol)

64. 3-hydroxyacyl-CoA dehydrogenase (3-oxooctadecanoyl-CoA), EC 1.1.1.35
   NAD + (S)-3-Hydroxyoctadecanoyl-CoA => H+ + NADH + 3-Oxostearoyl-CoA  (cytosol)

65. 3-ketoacyl-CoA thiolase, EC 2.3.1.9, 2.3.1.16
   CoA + 3-Oxostearoyl-CoA => H+ + Acetyl-CoA + Palmitoyl-CoA  (cytosol)

66. 3-Hydroxy-2-methylpropanoate:NAD+ oxidoreductase, EC 1.1.1.35
   NAD + (2R)-3-hydroxy-2-methylpropanoate <=> H+ + NADH + (2S)-2-methyl-3-oxopropanoate  (cytosol)